One subsystem of Eggerthella_lenta_DSM11767 (turnbaughlab/2022_Elenta_metabolicReconstructions), a genome-scale metabolic model of Eggerthella lenta: 8 reactions and 10 genes.

- 2,3-bisphosphonato-D-glycerate(5-) + ATP + H+ ⇌ ADP + Cyclic 2,3-bisphospho-D-glycerate + phosphate in the cytosol. cyclic 2,3-diphosphoglycerate synthase, encoded by Eggerthella_lenta_DSM11767.CDS.3049_CDS or Eggerthella_lenta_DSM11767.CDS.3049.
- L-arginine + Glyceraldehyde 3-phosphate ⇌ H+ + L-N2-(2-Carboxyethyl)arginine + phosphate in the cytosol. D-Glyceraldehyde 3-phosphate phosphatase, encoded by Eggerthella_lenta_DSM11767.CDS.2048 or Eggerthella_lenta_DSM11767.CDS.2048_CDS.
- CO2 + H2O ⇌ H+ + Bicarbonate in the cytosol. Carboxylic Acid Dissociation, encoded by Eggerthella_lenta_DSM11767.CDS.1555_CDS or Eggerthella_lenta_DSM11767.CDS.1555.
- 2-Hydroxymethylnaphthalene + NAD+ ⇌ 2-Naphthaldehyde + H+ + NADH in the cytosol. alcohol:NAD+ oxidoreductase, encoded by Eggerthella_lenta_DSM11767.CDS.694_CDS or Eggerthella_lenta_DSM11767.CDS.694.
- 1-Hydroxymethylnaphthalene + NAD+ ⇌ 1-Naphthaldehyde + H+ + NADH in the cytosol. alcohol:NAD+ oxidoreductase, encoded by Eggerthella_lenta_DSM11767.CDS.694_CDS or Eggerthella_lenta_DSM11767.CDS.694.
- Primary alcohol + NAD+ ⇌ Aldehyde + H+ + NADH in the cytosol. primary_alcohol:NAD+ oxidoreductase, encoded by Eggerthella_lenta_DSM11767.CDS.694_CDS or Eggerthella_lenta_DSM11767.CDS.694.
- Hydrogen peroxide + methanol → formaldehyde + 2 H2O in the cytosol. Peroxidase (Multiple Substrates) (EC 1.11.1.21, 1.11.1.6, 1.11.1.7), encoded by Eggerthella_lenta_DSM11767.CDS.3367 or Eggerthella_lenta_DSM11767.CDS.3367_CDS.
- Secondary alcohol + NAD+ ⇌ H+ + Ketone + NADH in the cytosol. Secondary_alcohol:NAD+ oxidoreductase, encoded by Eggerthella_lenta_DSM11767.CDS.694_CDS or Eggerthella_lenta_DSM11767.CDS.694.

Genes: Eggerthella_lenta_DSM11767.CDS.3049_CDS, Eggerthella_lenta_DSM11767.CDS.3049, Eggerthella_lenta_DSM11767.CDS.2048, Eggerthella_lenta_DSM11767.CDS.2048_CDS, Eggerthella_lenta_DSM11767.CDS.1555_CDS, Eggerthella_lenta_DSM11767.CDS.1555, Eggerthella_lenta_DSM11767.CDS.694_CDS, Eggerthella_lenta_DSM11767.CDS.694, Eggerthella_lenta_DSM11767.CDS.3367, Eggerthella_lenta_DSM11767.CDS.3367_CDS

Subsystem: Miscellaneous